Phenylalanine metabolism in Gardnerella vaginalis
Subsystem of 2702.99 (emmamglass/bacterialvaginosis_interactions), a genome-scale metabolic model of Gardnerella vaginalis. It holds 5 reactions and 8 genes.
The model file names no subsystems; reactions are grouped by the subsystem or pathway that their identifiers have in BiGG, VMH, KEGG or MetaCyc, so a group may be only a fragment of its pathway.
The model names genes by KEGG entries, such as gvg:HMPREF0421_20325. These are probably homologs, not this organism's own genes.

- Phenylpyruvate + L-Glutamate <=> L-Phenylalanine + 2-Oxoglutarate in the cytosol. Phenylalanine Transaminase (EC 2.6.1.1, 2.6.1.5, 2.6.1.57), encoded by gvg:HMPREF0421_20325 or gvh:HMPREF9231_0222.
- Phenylpyruvate <=> enol-Phenylpyruvate in the cytosol. Phenylpyruvate keto-enol-isomerase (EC 5.3.2.1), encoded by nos:Nos7107_4337.
- 2-Phenylacetamide + H2O + H+ <=> NH3 + PACT in the cytosol. 2-phenylacetamide amidohydrolase (EC 3.5.1.4), encoded by vei:Veis_0353 or lagg:B0E33_10030.
- CoA + PACT + ATP => Phenylacetyl-CoA + PPi + AMP + 2 H+ in the cytosol. Phenylacetate-Coa Ligase (EC 6.2.1.30), encoded by dalk:DSCA_28400 or dwd:DSCW_47150.
- NAD + CoA + Acetaldehyde <=> NADH + Acetyl-CoA + H+ in the cytosol. Acetaldehyde Dehydrogenase (Acetylating) (EC 1.2.1.10), encoded by gvh:HMPREF9231_0240.